Cysteine and methionine metabolism in Streptococcus pseudopneumoniae IS7493
Subsystem of 1054460.4 (emmamglass/ProbioticsAndWomensHealth), a genome-scale metabolic model of Streptococcus pseudopneumoniae IS7493. It holds 25 reactions and 25 genes.
The model file names no subsystems; reactions are grouped by the subsystem or pathway that their identifiers have in BiGG, VMH, KEGG or MetaCyc, so a group may be only a fragment of its pathway.
Gene identifiers with a prefix, such as std:SPPN_03120, appear to be sequence matches in KEGG and can belong to other species.

1. Serine Acetyltransferase, EC 2.3.1.30
   Acetyl-CoA + L-Serine <-> CoA + O-Acetyl-L-serine  (cytosol)
   Genes: std:SPPN_03120 or mpl:Mpal_1220

2. Cysteine Synthase, EC 2.5.1.47, 2.5.1.65
   H2S + O-Acetyl-L-serine -> Acetate + L-Cysteine  (cytosol)
   Genes: bph:Bphy_7479 or std:SPPN_11260

3. O-Acetyl-L-Homoserine Succinate-Lyase (Adding Cysteine), EC 2.5.1.48
   L-Cysteine + O-Acetyl-L-homoserine -> Acetate + H+ + Cystathionine  (cytosol)
   Genes: std:SPPN_07480

4. O-Succinylhomoserine (Thiol)-Lyase, EC 2.5.1.48, 4.2.99.9
   L-Cysteine + O-Succinyl-L-homoserine -> (2R)-2-azaniumyl-4-{[(2R)-2-azaniumyl-2-carboxylatoethyl]sulfanyl}butanoate + Succinate + H+  (cytosol)
   Genes: std:SPPN_07480

5. Beta-cystathionase, EC 4.4.1.8
   H2O + (2R)-2-azaniumyl-4-{[(2R)-2-azaniumyl-2-carboxylatoethyl]sulfanyl}butanoate -> NH3 + Pyruvate + Homocysteine  (cytosol)
   Genes: std:SPPN_07475

6. L-Cystine L-Cysteine-Lyase (Deaminating), EC 4.4.1.1, 4.4.1.8
   L-Cystine + H2O <-> Thiocysteine + NH3 + Pyruvate  (cytosol)
   Genes: std:SPPN_07475

7. 3-Mercaptopyruvate:cyanide sulfurtransferase, EC 2.8.1.2
   Mercaptopyruvate + Sulfite <-> Pyruvate + H2S2O3  (cytosol)
   Genes: frc:KX01_414

8. 5-Methyltetrahydrofolate:L-homocysteine S-methyltransferase, EC 2.1.1.13
   5-Methyltetrahydrofolate + Homocysteine <-> L-Methionine + Tetrahydrofolate  (cytosol)
   Genes: daa:AKL17_2636

9. L-methionine:oxidized-thioredoxin S-oxidoreductase, EC 1.8.4.13, 1.8.4.14
   H2O + L-Methionine + trdox <-> L-Methionine S-oxide + trdrd  (cytosol)
   Genes: std:SPPN_04380

10. Methionine Adenosyltransferase, EC 2.5.1.6
   H2O + ATP + L-Methionine -> Phosphate + PPi + S-Adenosyl-L-methionine + H+  (cytosol)
   Genes: std:SPPN_03860

11. DNA (cytosine-5-)-methyltransferase, EC 2.1.1.37
   DNA cytosine + S-Adenosyl-L-methionine <-> DNA 5-methylcytosine + S-Adenosyl-homocysteine + H+  (cytosol)
   Genes: std:SPPN_08715 or dsw:QR90_05065 or sgq:SGLAD_v1c04160

12. S-Adenosyl-L-homocysteine homocysteinylribohydrolase, EC 3.2.2.9
   H2O + S-Adenosyl-homocysteine <-> S-Ribosylhomocysteine + Adenine  (cytosol)
   Genes: std:SPPN_04995 or bfm:BP422_16595

13. 5'-methylthioadenosine nucleosidase, EC 3.2.2.16, 3.2.2.9
   H2O + 5-Methylthioadenosine <-> 5-Methylthio-D-ribose + Adenine  (cytosol)
   Genes: std:SPPN_04995 or bfm:BP422_16595

14. S-(5-deoxy-D-ribos-5-yl)-L-homocysteine homocysteine-lyase[(4S)-4,5-dihydroxypentan-2,3-dione-forming], EC 4.4.1.21
   S-Ribosylhomocysteine -> N-(3-Oxododecanoyl)homoserine lactone + Homocysteine  (cytosol)
   Genes: std:SPPN_02355

15. 5-Methyltetrahydropteroyltriglutamate---Homocysteine S-Methyltransferase, EC 2.1.1.14
   Homocysteine + 5-Methyltetrahydropteroyltri-L-glutamate -> L-Methionine + Tetrahydropteroyltri-L-glutamate  (cytosol)
   Genes: std:SPPN_03105

16. 2-keto-4-methylthiobutyrate transamination, EC 2.6.1.5, 2.6.1.57
   4-methylthio 2-oxobutyrate + L-Glutamate <-> 2-Oxoglutarate + L-Methionine  (cytosol)
   Genes: mdv:C5Q96_00430

17. L-Cysteine Hydrogen-Sulfide-Lyase (Deaminating; Pyruvate-Forming), EC 4.1.99.1, 4.4.1.1, 4.4.1.28
   H2O + L-Cysteine -> NH3 + Pyruvate + H+ + H2S  (cytosol)
   Genes: std:SPPN_07475

18. O-Acetyl-L-Homoserine:Hydrogen Sulfide S-(3-Amino-3-Carboxypropyl)Transferase, EC 2.5.1.49, 4.2.99.10
   O-Acetyl-L-homoserine + H2S -> Acetate + Homocysteine  (cytosol)
   Genes: bfd:NCTC4823_03054 or strn:SNAG_0874

19. L-Serine hydro-lyase (deaminating), EC 4.3.1.17
   L-Serine <-> Dehydroalanine + H2O  (cytosol)
   Genes: std:SPPN_01055 or spn:SP_0106

20. 3-Mercaptolactate:NAD+ oxidoreductase, EC 1.1.1.27
   3-Mercaptolactate + NAD <-> NADH + H+ + Mercaptopyruvate  (cytosol)
   Genes: std:SPPN_05905

21. Homoserine O-Succinyltransferase, EC 2.3.1.46
   Succinyl-CoA + L-Homoserine -> CoA + O-Succinyl-L-homoserine  (cytosol)
   Genes: std:SPPN_07740

22. METBALT-RXN, EC 2.5.1.48, 4.3.1.-
   O-Succinyl-L-homoserine + H2O -> NH3 + Succinate + H+ + 2-Oxobutyrate  (cytosol)
   Genes: std:SPPN_07480

23. Acetyl-CoA:L-homoserine O-acetyltransferase, EC 2.3.1.31
   Acetyl-CoA + L-Homoserine -> CoA + O-Acetyl-L-homoserine  (cytosol)
   Genes: std:SPPN_07740

24. Putrescine Aminopropyltransferase, EC 2.5.1.16
   S-Adenosylmethioninamine + Putrescine <-> H+ + 5-Methylthioadenosine + Spermidine  (cytosol)
   Genes: std:SPPN_06440

25. S-Adenosylmethioninamine:Spermidine 3-Aminopropyltransferase, EC 2.5.1.16, 2.5.1.22
   Spermine + H+ + 5-Methylthioadenosine <-> Spermidine + S-Adenosylmethioninamine  (cytosol)
   Genes: std:SPPN_06440

Genes: std:SPPN_02355, std:SPPN_04380, bph:Bphy_7479, std:SPPN_11260, daa:AKL17_2636, std:SPPN_08715, dsw:QR90_05065, sgq:SGLAD_v1c04160, std:SPPN_03860, std:SPPN_03120, mpl:Mpal_1220, bfd:NCTC4823_03054, strn:SNAG_0874, std:SPPN_01055, spn:SP_0106, std:SPPN_07480, std:SPPN_07475, frc:KX01_414, std:SPPN_04995, bfm:BP422_16595, std:SPPN_05905, std:SPPN_03105, std:SPPN_06440, mdv:C5Q96_00430, std:SPPN_07740